Phenylalanine metabolism in Prevotella pallens ATCC 700821
Subsystem of Prevotella_pallens_ATCC_700821 (opencobra/cobratoolbox), a genome-scale metabolic model of Prevotella pallens ATCC 700821. It holds 8 reactions and 8 genes.

reaction | equation | compartment | EC | gene rule | PMID
3-deoxy-D-arabino-heptulosonate 7-phosphate synthetase | H2O + D-Erythrose 4-phosphate + Phosphoenolpyruvate → phosphate + 2-Dehydro-3-deoxy-D-arabino-heptonate 7-phosphate | cytosol | 2.5.1.54 | g.28900.CDS.660 and unknown genes | -
3-dehydroquinate synthase | 2-Dehydro-3-deoxy-D-arabino-heptonate 7-phosphate → phosphate + 3-Dehydroquinate | cytosol | 4.2.3.4 | g.28900.CDS.1866 | -
3-dehydroquinate dehydratase, irreversible | 3-Dehydroquinate → H2O + 3-Dehydroshikimate | cytosol | 4.2.1.10 | g.28900.CDS.260 | -
shikimate dehydrogenase | H+ + NADPH + 3-Dehydroshikimate ⇌ NADP+ + Shikimate | cytosol | 1.1.1.25, 1.1.1.282 | g.28900.CDS.1817 | -
shikimate kinase | ATP + Shikimate → H+ + ADP + Shikimate 5-phosphate | cytosol | 2.7.1.71 | 997353.4.peg.1517 | -
3-phosphoshikimate 1-carboxyvinyltransferase | Phosphoenolpyruvate + Shikimate 5-phosphate ⇌ phosphate + 5-O-(1-Carboxyvinyl)-3-phosphoshikimate | cytosol | 2.5.1.19 | 997353.4.peg.825 | -
chorismate synthase | 5-O-(1-Carboxyvinyl)-3-phosphoshikimate → phosphate + chorismate | cytosol | 4.2.3.5 | 997353.4.peg.1579 | -
chorismate mutase | chorismate → Prephenate | cytosol | 5.4.99.5 | 997353.4.peg.903 | -